Atrazine degradation in Lactiplantibacillus plantarum
Subsystem of Lactobacillus plantarum strain B21 (Tjmoutinho/Lactobacillus), a genome-scale metabolic model of Lactiplantibacillus plantarum. It holds 4 reactions and 3 genes.
The model file names no subsystems; reactions are grouped by the subsystem or pathway that their identifiers have in BiGG, VMH, KEGG or MetaCyc, so a group may be only a fragment of its pathway.

1. rxn04779 (rxn04779_c), EC 3.5.4.-
   H2O + H+ + Cyromazine ⇌ NH3 + N-Cyclopropylammeline  (cytosol)
   Genes: 1590_._144_._peg_._1885

2. rxn04780 (rxn04780_c), EC 3.5.4.-
   H2O + H+ + N-Cyclopropylammeline ⇌ NH3 + N-Cyclopropylammelide  (cytosol)
   Genes: 1590_._144_._peg_._1885

3. rxn04781 (rxn04781_c), EC 3.5.4.-
   H2O + H+ + N-Cyclopropylammelide ⇌ Cyanuric acid + Cyclopropylamine  (cytosol)
   Genes: 1590_._144_._peg_._1885

4. biuret amidohydrolase (rxn03849_c), EC 3.5.1.84
   H2O + Biuret ⇌ NH3 + Allophanate  (cytosol)
   Genes: 1590_._144_._peg_._1905 or 1590_._144_._peg_._2551